# Nitrogen metabolism - Bacillus sp. RZ2MS9
KEGG pathway bacr00910
Organism: Bacillus sp. RZ2MS9 (Prokaryotes > Bacteria > Bacilli > Bacillus)
Genes are placed on KEGG's reference pathway by orthology. The organism may not use every step.
Only part of this genome's gene assignments is listed here.
Class: Metabolism > Energy metabolism

The biological process of the nitrogen cycle is a complex interplay among different microorganisms catalyzing different reactions, where nitrogen is found in various oxidation states ranging from +5 in nitrate to -3 in ammonia. The core nitrogen cycle involves four reduction pathways and two oxidation pathways. Nitrogen fixation is the process of reducing atmospheric molecular nitrogen to ammonia, a biologically useful reduced form incorporated into amino acids and other vital compounds. The ability of fixing atmospheric nitrogen by the nitrogenase enzyme complex is present in restricted prokaryotes (diazotrophs). The other reduction pathways are assimilatory nitrate reduction and dissimilatory nitrate reduction both for conversion to ammonia, and denitrification. Denitrification is a respiration in which nitrate or nitrite is reduced as a terminal electron acceptor under low oxygen or anoxic conditions, producing gaseous nitrogen compounds (N2, NO and N2O) to the atmosphere. The two oxidation pathways are nitrification and anaerobic ammonium oxidation (anammox). Nitrification is the oxidation of ammonia (NH3) with oxygen into nitrite followed by the oxidation of nitrite into nitrate. The first step is performed by ammonia-oxidizing microorganisms (e.g., Nitrosomonas and Nitrosococcus) and the second step by nitrite-oxidizing microorganisms (e.g., Nitrobacter). Anammox is a biochemical process of oxidizing ammonium (NH4+) into dinitrogen gas (N2) using nitrite as an electron acceptor. It occurs in the anammoxosome, a membrane bound compartment inside the cytoplasm, of anammox bacteria (e.g., Planctomycetes).

Reactions:
Nitrate <=> Nitrite. Nitrite + Acceptor + H2O <=> Nitrate + Reduced acceptor (R00798, EC 1.7.99.-). Catalysed by nitrate reductase gamma subunit: narI (BHV55_10680).
Nitrite => Ammonia. Ammonia + 3 NAD+ + 2 H2O <=> Nitrite + 3 NADH + 3 H+ (R00787, EC 1.7.1.4). Catalysed by nitrite reductase [NAD(P)H] large subunit: nirB (BHV55_10755).
Nitrite => Ammonia. Ammonia + 3 NADP+ + 2 H2O <=> Nitrite + 3 NADPH + 3 H+ (R00789, EC 1.7.1.4). Catalysed by nitrite reductase [NAD(P)H] large subunit: nirB.
Nitrate => Nitrite. Nitrate + Hydroquinone <=> Nitrite + Quinone + H2O (R09497, EC 1.7.5.1). Catalysed by nitrate reductase gamma subunit: narI.
Ammonia => L-Glutamine. ATP + L-Glutamate + Ammonia <=> ADP + Orthophosphate + L-Glutamine (R00253, EC 6.3.1.2). Catalysed by glutamine synthetase: glnA (BHV55_18440).
Hydroxylamine => Ammonia. Ammonia + NAD+ + H2O <=> Hydroxylamine + NADH + H+ (R00143, EC 1.7.99.1). Catalysed by hydroxylamine reductase: hcp (BHV55_17040).
Formamide => Ammonia + Formate. Formamide + H2O <=> Formate + Ammonia (R00524, EC 3.5.1.49). Catalysed by formamidase: BHV55_19745.
